One subsystem of Faecimonas_sp017886705_corn_gapFilled_adapted (ParkinsonLab/Chicken_microbiome), a genome-scale metabolic model of an organism or community that the file does not name: 3 reactions and 2 genes.

- H2O + NADP + Acetaldehyde -> 2 H+ + NADPH + Acetate in the cytosol. Acetaldehyde:NADP+ oxidoreductase (EC 1.2.1.5), encoded by k141_131_7988_9412. KEGG R00711; MetaNetX MNXR95750.
- NAD + Carnitine <-> H+ + NADH + 3-Dehydrocarnitine in the cytosol. Carnitine:NAD+ 3-oxidoreductase (EC 1.1.1.108), encoded by k141_180_13078_14031. KEGG R02395; MetaNetX MNXR107485.
- H2O + NADP + 6-Oxohexanoate <-> 2 H+ + NADPH + Adipate in the cytosol. 6-Oxohexanoate:NADP oxidoreductase (EC 1.2.1.63), encoded by k141_131_7988_9412. KEGG R05099; MetaNetX MNXR109317.

Subsystem: L-carnitine degradation III